One subsystem of AGORA2 Enterococcus faecalis TX0470, a genome-scale metabolic model of Enterococcus faecalis TX0470, version 2.01: 7 reactions and 14 genes.

- 3,4-Dihydroxymandelaldehyde + H+ + NADH <=> 3,4-Dihydroxyphenylethyleneglycol + NAD+ in the cytosol. 3, 4-Dihydroxyphenylethyleneglycol:NAD+ Oxidoreductase (EC 1.1.1.1), encoded by HMPREF9510_RS15620 or HMPREF9510_RS04790 or WP_002407894.1 or HMPREF9510_RS14690 or WP_002407051.1. Rhea 31150; KEGG R04880; MetaNetX MNXR94833.
- L-dopa + H+ => CO2 + Dopamine in the cytosol. 3-Hydroxy-L-Tyrosine Carboxy-Lyase (EC 4.1.1.28), encoded by 749507.3.969.peg. MetaNetX MNXR94896.
- NAD+ + Prephenate => 3-(4-hydroxyphenyl)pyruvate + CO2 + NADH in the cytosol. prephenate dehydrogenase (EC 1.3.1.12), encoded by 749507.3.1468_15.peg. MetaNetX MNXR4402.
- 2-Oxoglutarate + L-tyrosine <=> 3-(4-hydroxyphenyl)pyruvate + L-glutamate in the cytosol. Tyrosine Transaminase (EC 2.6.1.1, 2.6.1.5, 2.6.1.57, 2.6.1.9), encoded by 749507.3.1855_21.peg or 749507.3.2219_21.peg or 749507.3.2515_18.peg or 749507.3.556_21.peg. KEGG R00734; MetaNetX MNXR105000.
- NADP+ + Prephenate => 3-(4-hydroxyphenyl)pyruvate + CO2 + NADPH in the cytosol. PrephenateNADP+ oxidoreductase(decarboxylating) (EC 1.3.1.13), encoded by WP_002425881.1 or HMPREF9510_RS10905. MetaNetX MNXR4403.
- ATP + H+ + Protein tyrosine <=> Protein Tyrosine Phosphate + ADP in the cytosol. ATP:[protein]-L-tyrosine O-phosphotransferase (receptor-type), encoded by WP_002407768.1.
- H+ + L-tyrosine => CO2 + Tyramine in the cytosol. L-Tyrosine Carboxy-Lyase (EC 4.1.1.25, 4.1.1.28), encoded by 749507.3.969.peg. KEGG R00736; MetaNetX MNXR104990.

Genes: HMPREF9510_RS15620, HMPREF9510_RS04790, WP_002407894.1, HMPREF9510_RS14690, WP_002407051.1, 749507.3.969.peg, 749507.3.1468_15.peg, WP_002425881.1, HMPREF9510_RS10905, WP_002407768.1, 749507.3.1855_21.peg, 749507.3.2219_21.peg, 749507.3.2515_18.peg, 749507.3.556_21.peg

Subsystem: Tyrosine metabolism